Chlorocyclohexane and chlorobenzene degradation in Actinoplanes missouriensis (strain ATCC 14538 / DSM 43046 / CBS 188.64 / JCM 3121 / NCIMB 12654 / NBRC 102363 / 431)
Subsystem of Path2Models BMID000000141067, a genome-scale metabolic model of Actinoplanes missouriensis (strain ATCC 14538 / DSM 43046 / CBS 188.64 / JCM 3121 / NCIMB 12654 / NBRC 102363 / 431). It holds 12 reactions and 5 genes.
The model assigns no subsystems; reactions are grouped by the KEGG pathway of their KEGG reaction, so a group may be only a fragment of its pathway. Arrows are two-way because the pipeline did not curate directions.

reaction | equation | compartment | EC | gene rule | PMID
MNXR60298_i: 4-carboxymethylenebut-2-en-4-olide lactonohydrolase | H2O + trans-dienelactone <=> H(+) + maleylacetate | intracellular | 3.1.1.45 | AMIS_47440 or AMIS_78790 | -
MNXR10798_i: 4-Carboxymethylenebut-2-en-4-olide lactonohydrolase | H2O + 4-carboxylatomethylenebut-2-en-4-olide <=> H(+) + maleylacetate | intracellular | 3.1.1.45 | AMIS_47440 or AMIS_78790 | -
MNXR12857_i: 1,3,4,6-tetrachloro-1,4-cyclohexadiene chlorohydrolase | H2O + (3R,6R)-1,3,4,6-tetrachlorocyclohexa-1,4-diene <=> H(+) + 2,4,5-trichlorocyclohexa-2,5-dien-1-ol + Cl(-) | intracellular | 3.8.1.5 | AMIS_27410 | -
MNXR16047_i: R05370 | H2O + 2,4,5-trichlorocyclohexa-2,5-dien-1-ol <=> H(+) + Cl(-) + 2,5-dichloro-2,5-cyclohexadiene-1,4-diol | intracellular | 3.8.1.5 | AMIS_27410 | -
MNXR9912_i: Chloroacetic acid halidohydrolase | H(+) + glycolate + Cl(-) <=> chloroacetate + H2O | intracellular | 3.8.1.10, 3.8.1.2, 3.8.1.3, 3.8.1.9 | AMIS_40610 | -
MNXR12293_i: beta-hexachlorocyclohexane halidohydrolase | H2O + beta-hexachlorocyclohexane <=> H(+) + Cl(-) + beta-2,3,4,5,6-Pentachlorocyclohexanol | intracellular | 3.8.1.5 | AMIS_27410 | -
MNXR12865_i: beta-2,3,4,5,6-Pentachlorocyclohexanol halidohydrolase | H2O + beta-2,3,4,5,6-Pentachlorocyclohexanol <=> H(+) + Cl(-) + beta-2,3,5,6-Tetrachloro-1,4-cyclohexanediol | intracellular | 3.8.1.5 | AMIS_27410 | -
MNXR60296_i: 4-carboxymethylenebut-2-en-4-olide lactonohydrolase | H2O + 2,5-dichloro-trans-dienelactone <=> H(+) + 2,5-dichloro-4-oxohex-2-enedioate(2-) | intracellular | 3.1.1.45 | AMIS_47440 or AMIS_78790 | -
MNXR7517_i: benzene,NADH:oxygene 1,2-oxidoreductase | H(+) + NADH(2-) + benzene + dioxygen <=> cis-1,2-dihydrobenzene-1,2-diol + NAD(+) | intracellular | 1.14.12.3 | AMIS_16280 | -
MNXR16163_i: R05511 | H2O + cis-2-chloro-4-carboxylatomethylenebut-2-en-1,4-olide <=> H(+) + 2-chloromaleylacetate | intracellular | 3.1.1.45 | AMIS_47440 or AMIS_78790 | -
MNXR41907_i: Protoanemonin lactonohydrolase | H2O + protoanemonin <=> H(+) + cis-Acetylacrylate | intracellular | 3.1.1.45 | AMIS_47440 or AMIS_78790 | -
MNXR61046_i: 2,3,5-trichlorodienelactone lactonohydrolase | H2O + 2,3,5-Trichlorodienelactone <=> H(+) + 2,3,5-trichloromaleylacetic acid | intracellular | 3.1.1.45 | AMIS_47440 or AMIS_78790 | -